One subsystem of KBase model GCF_000176855.2, a genome-scale metabolic model of Paracidovorax avenae ATCC 19860: 104 reactions and 17 genes.
The model file names no subsystems; reactions are grouped by the subsystem or pathway that their identifiers have in BiGG, VMH, KEGG or MetaCyc, so a group may be only a fragment of its pathway.

- H2O + 1-Acyl-sn-glycero-3-phosphoethanolamine hexadec-9-enoyl <-> H+ + Glycerophosphoethanolamine + hexadecenoate in the cytosol. Lysophospholipase L1 (2-acylglycerophosphoethanolamine, n-C16:1) (periplasm) (EC 3.1.1.5), encoded by ACAV_RS19530.
- H2O + 2-Acyl-sn-glycero-3-phosphoethanolamine dodecanoyl <-> H+ + Glycerophosphoethanolamine + ddca in the cytosol. Lysophospholipase L2 (2-acylglycerophosphoethanolamine, n-C12:0) (EC 3.1.1.5), encoded by ACAV_RS19530.
- H2O + L-2-Lysophosphatidylethanolamine <-> H+ + Glycerophosphoethanolamine + octadecenoate in the cytosol. Lysophospholipase L1 (2-acylglycerophosphoethanolamine, n-C18:1) (periplasm) (EC 3.1.1.5), encoded by ACAV_RS19530.
- H2O + 2-Acyl-sn-glycero-3-phosphoethanolamine (n-C16:0) <-> H+ + Palmitate + Glycerophosphoethanolamine in the cytosol. Lysophospholipase L2 (2-acylglycerophosphoethanolamine, n-C16:0) (EC 3.1.1.5), encoded by ACAV_RS19530.
- H2O + 1-hexadecanoyl-sn-glycerol 3-phosphate <-> 2 H+ + Glycerol-3-phosphate + Palmitate in the cytosol. Lysophospholipase L1 (2-acylglycerophosphotidate, n-C16:0) (periplasm) (EC 3.1.1.5), encoded by ACAV_RS19530.
- H2O + 2-dodecanoyl-sn-glycerol 3-phosphate <-> 2 H+ + Glycerol-3-phosphate + ddca in the cytosol. Lysophospholipase L2 (2-acylglycerophosphotidate, n-C12:0) (EC 3.1.1.5), encoded by ACAV_RS19530.
- H2O + 1-dodecanoyl-sn-glycerol 3-phosphate <-> H+ + Glycerol-3-phosphate + ddca in the cytosol. Lysophospholipase L1 (2-acylglycerophosphotidate, n-C12:0) (periplasm) (EC 3.1.1.5), encoded by ACAV_RS19530.
- H2O + 2-octadec-11-enoyl-sn-glycerol 3-phosphate <-> 2 H+ + Glycerol-3-phosphate + octadecenoate in the cytosol. Lysophospholipase L2 (2-acylglycerophosphotidate, n-C18:1) (EC 3.1.1.5), encoded by ACAV_RS19530.
- H2O + 1-octadec-11-enoyl-sn-glycerol 3-phosphate <-> 2 H+ + Glycerol-3-phosphate + octadecenoate in the cytosol. Lysophospholipase L1 (2-acylglycerophosphotidate, n-C18:1) (periplasm) (EC 3.1.1.5), encoded by ACAV_RS19530.
- NADP + Glycerol-3-phosphate <-> NADPH + H+ + Glycerone-phosphate in the cytosol. sn-Glycerol-3-phosphate:NADP+ 2-oxidoreductase (EC 1.1.1.94), encoded by ACAV_RS18640.
- NAD + Glycerol-3-phosphate <-> NADH + H+ + Glycerone-phosphate in the cytosol. sn-Glycerol-3-phosphate:NAD+ 2-oxidoreductase (EC 1.1.1.8, 1.1.1.94), encoded by ACAV_RS18640.
- H+ + Glycerol-3-phosphate + Octadecanoyl-ACP -> ACP + 1-octadecanoyl-sn-glycerol 3-phosphate in the cytosol. glycerol-3-phosphate acyltransferase (C18:0) (EC 2.3.1.15), encoded by plsX and plsY.
- H2O + 1-octadecanoyl-sn-glycerol 3-phosphate <-> H+ + Glycerol-3-phosphate + ocdca in the cytosol. Lysophospholipase L1 (2-acylglycerophosphotidate, n-C18:0) (periplasm) (EC 3.1.1.5), encoded by ACAV_RS19530.
- Glycerol-3-phosphate + CDP-1,2-dihexadecanoylglycerol <-> CMP + Phosphatidylglycerophosphate dihexadecanoyl in the cytosol. Phosphatidylglycerol synthase (n-C16:0) (EC 2.7.8.5), encoded by pgsA.
- H2O + Phosphatidylglycerophosphate dihexadecanoyl -> Phosphate + H+ + Phosphatidylglycerol dihexadecanoyl in the cytosol. phosphatidylglycerol phosphate phosphatase (n-C16:0) (EC 3.1.3.27), encoded by ACAV_RS02390.
- Glycerol-3-phosphate + CDP-1,2-dioctadec-11-enoylglycerol <-> CMP + Phosphatidylglycerophosphate dioctadec-11-enoyl in the cytosol. Phosphatidylglycerol synthase (n-C18:1) (EC 2.7.8.5), encoded by pgsA.
- H2O + Phosphatidylglycerophosphate dioctadec-11-enoyl -> Phosphate + H+ + Phosphatidylglycerol dioctadec-11-enoyl in the cytosol. phosphatidylglycerol phosphate phosphatase (n-C18:1) (EC 3.1.3.27), encoded by ACAV_RS02390.
- H2O + 2-octadecanoyl-sn-glycerol 3-phosphate <-> 2 H+ + Glycerol-3-phosphate + ocdca in the cytosol. Lysophospholipase L2 (2-acylglycerophosphotidate, n-C18:0) (EC 3.1.1.5), encoded by ACAV_RS19530.
- H2O + 2-hexadec-9-enoyl-sn-glycerol 3-phosphate <-> 2 H+ + Glycerol-3-phosphate + hexadecenoate in the cytosol. Lysophospholipase L2 (2-acylglycerophosphotidate, n-C16:1) (EC 3.1.1.5), encoded by ACAV_RS19530.
- Glycerol-3-phosphate + Dodecanoyl-ACP -> ACP + 1-dodecanoyl-sn-glycerol 3-phosphate in the cytosol. glycerol-3-phosphate acyltransferase (C12:0) (EC 2.3.1.15), encoded by plsX and plsY.
- H+ + Dodecanoyl-ACP + 1-dodecanoyl-sn-glycerol 3-phosphate -> ACP + 1,2-didodecanoyl-sn-glycerol 3-phosphate in the cytosol. 1-tetradecanoyl-sn-glycerol 3-phosphate O-acyltransferase (n-C12:0) (EC 2.3.1.51), encoded by ACAV_RS03730 and ACAV_RS04195.
- CTP + 1,2-didodecanoyl-sn-glycerol 3-phosphate <-> PPi + H+ + CDP-1,2-didodecanoylglycerol in the cytosol. CDP-diacylglycerol synthetase (n-C12:0) (EC 2.7.7.41), encoded by ACAV_RS03725 and ACAV_RS08725.
- L-Serine + CDP-1,2-didodecanoylglycerol -> CMP + 2 H+ + phosphatidylserine didodecanoyl in the cytosol. Phosphatidylserine syntase (n-C12:0) (EC 2.7.8.8), encoded by pssA and pssA.
- 2 H+ + phosphatidylserine didodecanoyl <-> CO2 + phosphatidylethanolamine didodecanoyl in the cytosol. Phosphatidylserine decarboxylase (n-C12:0) (EC 4.1.1.65), encoded by asd.
- Glycerol-3-phosphate + CDP-1,2-didodecanoylglycerol <-> CMP + Phosphatidylglycerophosphate didodecanoyl in the cytosol. Phosphatidylglycerol synthase (n-C12:0) (EC 2.7.8.5), encoded by pgsA.
- H2O + Phosphatidylglycerophosphate didodecanoyl -> Phosphate + H+ + Phosphatidylglycerol didodecanoyl in the cytosol. phosphatidylglycerol phosphate phosphatase (n-C14:0) (EC 3.1.3.27), encoded by ACAV_RS02390.
- ATP + 1,2-Diacyl-sn-glycerol didodecanoyl <-> ADP + 1,2-didodecanoyl-sn-glycerol 3-phosphate in the cytosol. diacylglycerol kinase (n-C12:0) (EC 2.7.1.107), encoded by ACAV_RS10695.
- Glycerol-3-phosphate + CDP-1,2-dioctadecanoylglycerol <-> CMP + Phosphatidylglycerophosphate dioctadecanoyl in the cytosol. Phosphatidylglycerol synthase (n-C18:0) (EC 2.7.8.5), encoded by pgsA.
- H2O + Phosphatidylglycerophosphate dioctadecanoyl -> Phosphate + H+ + Phosphatidylglycerol dioctadecanoyl in the cytosol. phosphatidylglycerol phosphate phosphatase (n-C18:0) (EC 3.1.3.27), encoded by ACAV_RS02390.
- H2O + 2-hexadecanoyl-sn-glycerol 3-phosphate <-> 2 H+ + Glycerol-3-phosphate + Palmitate in the cytosol. Lysophospholipase L2 (2-acylglycerophosphotidate, n-C16:0) (EC 3.1.1.5), encoded by ACAV_RS19530.
- Glycerol-3-phosphate + Myristoyl-ACP -> ACP + 1-tetradecanoyl-sn-glycerol 3-phosphate in the cytosol. glycerol-3-phosphate acyltransferase (C14:0) (EC 2.3.1.15), encoded by plsX and plsY.
- H+ + Myristoyl-ACP + 1-tetradecanoyl-sn-glycerol 3-phosphate -> ACP + 1,2-ditetradecanoyl-sn-glycerol 3-phosphate in the cytosol. 1-tetradecanoyl-sn-glycerol 3-phosphate O-acyltransferase (n-C14:0) (EC 2.3.1.51), encoded by ACAV_RS03730 and ACAV_RS04195.
- CTP + 1,2-ditetradecanoyl-sn-glycerol 3-phosphate <-> PPi + H+ + CDP-1,2-ditetradecanoylglycerol in the cytosol. CDP-diacylglycerol synthetase (n-C14:0) (EC 2.7.7.41), encoded by ACAV_RS03725 and ACAV_RS08725.
- L-Serine + CDP-1,2-ditetradecanoylglycerol -> CMP + 2 H+ + phosphatidylserine ditetradecanoyl in the cytosol. Phosphatidylserine syntase (n-C14:0) (EC 2.7.8.8), encoded by pssA and pssA.
- 2 H+ + phosphatidylserine ditetradecanoyl <-> CO2 + phosphatidylethanolamine ditetradecanoyl in the cytosol. Phosphatidylserine decarboxylase (n-C14:0) (EC 4.1.1.65), encoded by asd.
- Glycerol-3-phosphate + CDP-1,2-ditetradecanoylglycerol <-> CMP + Phosphatidylglycerophosphate ditetradecanoyl in the cytosol. Phosphatidylglycerol synthase (n-C14:0) (EC 2.7.8.5), encoded by pgsA.
- H2O + Phosphatidylglycerophosphate ditetradecanoyl -> Phosphate + H+ + Phosphatidylglycerol ditetradecanoyl in the cytosol. phosphatidylglycerol phosphate phosphatase (n-C14:0) (EC 3.1.3.27), encoded by ACAV_RS02390.
- ATP + 1,2-Diacyl-sn-glycerol ditetradecanoyl <-> ADP + 1,2-ditetradecanoyl-sn-glycerol 3-phosphate in the cytosol. diacylglycerol kinase (n-C14:0) (EC 2.7.1.107), encoded by ACAV_RS10695.
- H2O + 1-tetradecanoyl-sn-glycerol 3-phosphate <-> H+ + Glycerol-3-phosphate + Myristic acid in the cytosol. Lysophospholipase L1 (2-acylglycerophosphotidate, n-C14:0) (periplasm) (EC 3.1.1.5), encoded by ACAV_RS19530.
- 2 H+ + Glycerol-3-phosphate + Octadecenoyl-ACP -> ACP + 1-octadec-11-enoyl-sn-glycerol 3-phosphate in the cytosol. glycerol-3-phosphate acyltransferase (C18:1) (EC 2.3.1.15), encoded by plsX and plsY.
- H+ + Octadecenoyl-ACP + 1-octadec-11-enoyl-sn-glycerol 3-phosphate -> ACP + 1,2-dioctadec-11-enoyl-sn-glycerol 3-phosphate in the cytosol. 1-octadec-7-enoyl-sn-glycerol 3-phosphate O-acyltransferase (n-C18:1) (EC 2.3.1.51), encoded by ACAV_RS03730 and ACAV_RS04195.
- ATP + 1,2-Diacyl-sn-glycerol dioctadec-11-enoyl <-> ADP + 1,2-dioctadec-11-enoyl-sn-glycerol 3-phosphate in the cytosol. diacylglycerol kinase (n-C18:1) (EC 2.7.1.107), encoded by ACAV_RS10695.
- CTP + 1,2-dioctadec-11-enoyl-sn-glycerol 3-phosphate <-> PPi + H+ + CDP-1,2-dioctadec-11-enoylglycerol in the cytosol. CDP-diacylglycerol synthetase (n-C18:1) (EC 2.7.7.41), encoded by ACAV_RS03725 and ACAV_RS08725.
- L-Serine + CDP-1,2-dioctadec-11-enoylglycerol -> CMP + 2 H+ + phosphatidylserine dioctadec-11-enoyl in the cytosol. Phosphatidylserine syntase (n-C18:1) (EC 2.7.8.8), encoded by pssA and pssA.
- 2 H+ + phosphatidylserine dioctadec-11-enoyl <-> CO2 + phosphatidylethanolamine dioctadec-11-enoyl in the cytosol. Phosphatidylserine decarboxylase (n-C18:1) (EC 4.1.1.65), encoded by asd.
- Glycerol-3-phosphate + CDP-1,2-ditetradec-7-enoylglycerol <-> CMP + Phosphatidylglycerophosphate ditetradec-7-enoyl in the cytosol. Phosphatidylglycerol synthase (n-C14:1) (EC 2.7.8.5), encoded by pgsA.
- H2O + Phosphatidylglycerophosphate ditetradec-7-enoyl -> Phosphate + H+ + Phosphatidylglycerol ditetradec-7-enoyl in the cytosol. phosphatidylglycerol phosphate phosphatase (n-C14:1) (EC 3.1.3.27), encoded by ACAV_RS02390.
- H2O + 2-tetradecanoyl-sn-glycerol 3-phosphate <-> 2 H+ + Glycerol-3-phosphate + Myristic acid in the cytosol. Lysophospholipase L2 (2-acylglycerophosphotidate, n-C14:0) (EC 3.1.1.5), encoded by ACAV_RS19530.
- 2 H+ + Glycerol-3-phosphate + Tetradecenoyl-ACP -> ACP + 1-tetradec-7-enoyl-sn-glycerol 3-phosphate in the cytosol. glycerol-3-phosphate acyltransferase (C14:1) (EC 2.3.1.15), encoded by plsX and plsY.
- H2O + 1-tetradec-7-enoyl-sn-glycerol 3-phosphate -> 2 H+ + Glycerol-3-phosphate + tetradecenoate in the cytosol. Lysophospholipase L1 (2-acylglycerophosphotidate, n-C14:1) (periplasm) (EC 3.1.1.5), encoded by ACAV_RS19530.
- 2 H+ + Glycerol-3-phosphate + Hexadecenoyl-ACP -> ACP + 1-hexadec-9-enoyl-sn-glycerol 3-phosphate in the cytosol. glycerol-3-phosphate acyltransferase (C16:1) (EC 2.3.1.15), encoded by plsX and plsY.
- H+ + Hexadecenoyl-ACP + 1-hexadec-9-enoyl-sn-glycerol 3-phosphate -> ACP + 1,2-dihexadec-9-enoyl-sn-glycerol 3-phosphate in the cytosol. 1-hexadec-7-enoyl-sn-glycerol 3-phosphate O-acyltransferase (n-C16:1) (EC 2.3.1.51), encoded by ACAV_RS03730 and ACAV_RS04195.
- CTP + 1,2-dihexadec-9-enoyl-sn-glycerol 3-phosphate <-> PPi + H+ + CDP-1,2-dihexadec-9-enoylglycerol in the cytosol. CDP-diacylglycerol synthetase (n-C16:1) (EC 2.7.7.41), encoded by ACAV_RS03725 and ACAV_RS08725.
- L-Serine + CDP-1,2-dihexadec-9-enoylglycerol -> CMP + 2 H+ + phosphatidylserine dihexadec-9-enoyl in the cytosol. Phosphatidylserine syntase (n-C16:1) (EC 2.7.8.8), encoded by pssA and pssA.
- 2 H+ + phosphatidylserine dihexadec-9-enoyl <-> CO2 + phosphatidylethanolamine dihexadec-9enoyl in the cytosol. Phosphatidylserine decarboxylase (n-C16:1) (EC 4.1.1.65), encoded by asd.
- Glycerol-3-phosphate + CDP-1,2-dihexadec-9-enoylglycerol <-> CMP + Phosphatidylglycerophosphate dihexadec-9-enoyl in the cytosol. Phosphatidylglycerol synthase (n-C16:1) (EC 2.7.8.5), encoded by pgsA.
- H2O + Phosphatidylglycerophosphate dihexadec-9-enoyl -> Phosphate + H+ + Phosphatidylglycerol dihexadec-9-enoyl in the cytosol. phosphatidylglycerol phosphate phosphatase (n-C16:1) (EC 3.1.3.27), encoded by ACAV_RS02390.
- ATP + 1,2-Diacyl-sn-glycerol dihexadec-9-enoyl <-> ADP + 1,2-dihexadec-9-enoyl-sn-glycerol 3-phosphate in the cytosol. diacylglycerol kinase (n-C16:1) (EC 2.7.1.107), encoded by ACAV_RS10695.
- H2O + 1-hexadec-9-enoyl-sn-glycerol 3-phosphate <-> 2 H+ + Glycerol-3-phosphate + hexadecenoate in the cytosol. Lysophospholipase L1 (2-acylglycerophosphotidate, n-C16:1) (periplasm) (EC 3.1.1.5), encoded by ACAV_RS19530.
- 2 H+ + Glycerol-3-phosphate + Palmitoyl-ACP -> ACP + 1-hexadecanoyl-sn-glycerol 3-phosphate in the cytosol. glycerol-3-phosphate acyltransferase (C16:0) (EC 2.3.1.15), encoded by plsX and plsY.
- H+ + Palmitoyl-ACP + 1-hexadecanoyl-sn-glycerol 3-phosphate -> ACP + 1,2-dihexadecanoyl-sn-glycerol 3-phosphate in the cytosol. 1-hexadecanoyl-sn-glycerol 3-phosphate O-acyltransferase (n-C16:0) (EC 2.3.1.51), encoded by ACAV_RS03730 and ACAV_RS04195.
- ATP + 1,2-Diacyl-sn-glycerol dihexadecanoyl <-> ADP + 1,2-dihexadecanoyl-sn-glycerol 3-phosphate in the cytosol. diacylglycerol kinase (n-C16:0) (EC 2.7.1.107), encoded by ACAV_RS10695.
- CTP + 1,2-dihexadecanoyl-sn-glycerol 3-phosphate <-> PPi + H+ + CDP-1,2-dihexadecanoylglycerol in the cytosol. CDP-diacylglycerol synthetase (n-C16:0) (EC 2.7.7.41), encoded by ACAV_RS03725 and ACAV_RS08725.
- L-Serine + CDP-1,2-dihexadecanoylglycerol -> CMP + 2 H+ + phosphatidylserine dihexadecanoyl in the cytosol. Phosphatidylserine syntase (n-C16:0) (EC 2.7.8.8), encoded by pssA and pssA.
- 2 H+ + phosphatidylserine dihexadecanoyl <-> CO2 + phosphatidylethanolamine dihexadecanoyl in the cytosol. Phosphatidylserine decarboxylase (n-C16:0) (EC 4.1.1.65), encoded by asd.
- H2O + 1-Acyl-sn-glycero-3-phosphoglycerol hexadec-9-enoyl <-> H+ + Glycerophosphoglycerol + hexadecenoate in the cytosol. Lysophospholipase L1 (2-acylglycerophosphoglycerol, n-C16:1) (periplasm) (EC 3.1.1.5), encoded by ACAV_RS19530.
- H2O + Glycerophosphoglycerol -> H+ + Glycerol-3-phosphate + Glycerol in the cytosol. Glycerophosphodiester phosphodiesterase (Glycerophosphoglycerol) (EC 3.1.4.46), encoded by ugpQ and ACAV_RS06450.
- H2O + 2-Acyl-sn-glycero-3-phosphoglycerol dodecanoyl <-> H+ + ddca + Glycerophosphoglycerol in the cytosol. Lysophospholipase L2 (2-acylglycerophosphoglycerol, n-C12:0) (EC 3.1.1.5), encoded by ACAV_RS19530.
- H2O + 1-Acyl-sn-glycero-3-phosphoethanolamine dodecanoyl <-> H+ + Glycerophosphoethanolamine + ddca in the cytosol. Lysophospholipase L1 (2-acylglycerophosphoethanolamine, n-C12:0) (periplasm) (EC 3.1.1.5), encoded by ACAV_RS19530.
- H2O + 2-Acyl-sn-glycero-3-phosphoethanolamine octadec-11-enoyl <-> H+ + Glycerophosphoethanolamine + octadecenoate in the cytosol. Lysophospholipase L2 (2-acylglycerophosphoethanolamine, n-C18:1) (EC 3.1.1.5), encoded by ACAV_RS19530.
- H2O + 2-Acyl-sn-glycero-3-phosphoethanolamine tetradecanoyl <-> H+ + Glycerophosphoethanolamine + Myristic acid in the cytosol. Lysophospholipase L2 (2-acylglycerophosphoethanolamine, n-C14:0) (EC 3.1.1.5), encoded by ACAV_RS19530.
- H2O + 2-Acyl-sn-glycero-3-phosphoethanolamine (n-C18:0) <-> H+ + Glycerophosphoethanolamine + ocdca in the cytosol. Lysophospholipase L2 (2-acylglycerophosphoethanolamine, n-C18:0) (EC 3.1.1.5), encoded by ACAV_RS19530.
- H2O + 1-Acyl-sn-glycero-3-phosphoethanolamine tetradecanoyl <-> H+ + Glycerophosphoethanolamine + Myristic acid in the cytosol. Lysophospholipase L1 (2-acylglycerophosphoethanolamine, n-C14:0) (periplasm) (EC 3.1.1.5), encoded by ACAV_RS19530.
- H2O + Glycerophosphoethanolamine -> H+ + Glycerol-3-phosphate + Aminoethanol in the cytosol. sn-Glycero-3-phosphoethanolamine glycerophosphohydrolase (EC 3.1.4.2, 3.1.4.46), encoded by ugpQ and ACAV_RS06450.
- Aminoethanol -> NH3 + Acetaldehyde in the cytosol. ethanolamine ammonia-lyase (acetaldehyde-forming) (EC 4.3.1.7), encoded by ACAV_RS23645 or eutC.
- H2O + 1-Acyl-sn-glycero-3-phosphoethanolamine hexadecanoyl <-> H+ + Palmitate + Glycerophosphoethanolamine in the cytosol. Lysophospholipase L1 (2-acylglycerophosphoethanolamine, n-C16:0) (periplasm) (EC 3.1.1.5), encoded by ACAV_RS19530.
- H2O + 1-Acyl-sn-glycero-3-phosphoglycerol hexadecanoyl <-> H+ + Palmitate + Glycerophosphoglycerol in the cytosol. Lysophospholipase L1 (2-acylglycerophosphoglycerol, n-C16:0) (periplasm) (EC 3.1.1.5), encoded by ACAV_RS19530.
- H2O + 2-Acyl-sn-glycero-3-phosphoglycerol hexadecanoyl <-> H+ + Palmitate + Glycerophosphoglycerol in the cytosol. Lysophospholipase L2 (2-acylglycerophosphoglycerol, n-C16:0) (EC 3.1.1.5), encoded by ACAV_RS19530.
- H2O + 1-Acyl-sn-glycero-3-phosphoglycerol octadecanoyl <-> H+ + ocdca + Glycerophosphoglycerol in the cytosol. Lysophospholipase L1 (2-acylglycerophosphoglycerol, n-C18:0) (periplasm) (EC 3.1.1.5), encoded by ACAV_RS19530.
- H2O + 2-Acyl-sn-glycero-3-phosphoglycerol octadecanoyl <-> H+ + ocdca + Glycerophosphoglycerol in the cytosol. Lysophospholipase L2 (2-acylglycerophosphoglycerol, n-C18:0) (EC 3.1.1.5), encoded by ACAV_RS19530.
- H2O + 1-Acyl-sn-glycero-3-phosphoglycerol tetradec-7-enoyl <-> H+ + Glycerophosphoglycerol + tetradecenoate in the cytosol. Lysophospholipase L1 (2-acylglycerophosphoglycerol, n-C14:1) (periplasm) (EC 3.1.1.5), encoded by ACAV_RS19530.
- H2O + 2-Acyl-sn-glycero-3-phosphoglycerol tetradecanoyl <-> H+ + Glycerophosphoglycerol + Myristic acid in the cytosol. Lysophospholipase L2 (2-acylglycerophosphoglycerol, n-C14:0) (EC 3.1.1.5), encoded by ACAV_RS19530.
- H2O + 2-Acyl-sn-glycero-3-phosphoglycerol octadec-11-enoyl <-> H+ + Glycerophosphoglycerol + octadecenoate in the cytosol. Lysophospholipase L2 (2-acylglycerophosphoglycerol, n-C18:1) (EC 3.1.1.5), encoded by ACAV_RS19530.
- H2O + 1-Acyl-sn-glycero-3-phosphoglycerol dodecanoyl <-> H+ + ddca + Glycerophosphoglycerol in the cytosol. Lysophospholipase L1 (2-acylglycerophosphoglycerol, n-C12:0) (periplasm) (EC 3.1.1.5), encoded by ACAV_RS19530.
- H2O + 1-Acyl-sn-glycero-3-phosphoglycerol tetradecanoyl <-> H+ + Glycerophosphoglycerol + Myristic acid in the cytosol. Lysophospholipase L1 (2-acylglycerophosphoglycerol, n-C14:0) (periplasm) (EC 3.1.1.5), encoded by ACAV_RS19530.
- H2O + 1-Acyl-sn-glycero-3-phosphoglycerol octadec-11-enoyl <-> H+ + Glycerophosphoglycerol + octadecenoate in the cytosol. Lysophospholipase L1 (2-acylglycerophosphoglycerol, n-C18:1) (periplasm) (EC 3.1.1.5), encoded by ACAV_RS19530.
- H2O + 2-Acyl-sn-glycero-3-phosphoglycerol hexadec-9-enoyl <-> H+ + Glycerophosphoglycerol + hexadecenoate in the cytosol. Lysophospholipase L2 (2-acylglycerophosphoglycerol, n-C16:1) (EC 3.1.1.5), encoded by ACAV_RS19530.
- H2O + 2-Acyl-sn-glycero-3-phosphoethanolamine hexadec-9-enoyl <-> H+ + Glycerophosphoethanolamine + hexadecenoate in the cytosol. Lysophospholipase L2 (2-acylglycerophosphoethanolamine, n-C16:1) (EC 3.1.1.5), encoded by ACAV_RS19530.
- H2O + 1-Acyl-sn-glycero-3-phosphoethanolamine tetradec-7-enoyl <-> H+ + Glycerophosphoethanolamine + tetradecenoate in the cytosol. Lysophospholipase L1 (2-acylglycerophosphoethanolamine, n-C14:1) (periplasm) (EC 3.1.1.5), encoded by ACAV_RS19530.
- H+ + Tetradecenoyl-ACP + 1-tetradec-7-enoyl-sn-glycerol 3-phosphate -> ACP + 1,2-ditetradec-7-enoyl-sn-glycerol 3-phosphate in the cytosol. 1-tetradec-7-enoyl-sn-glycerol 3-phosphate O-acyltransferase (n-C14:1) (EC 2.3.1.51), encoded by ACAV_RS03730 and ACAV_RS04195.
- ATP + 1,2-Diacyl-sn-glycerol ditetradec-7-enoyl <-> ADP + 1,2-ditetradec-7-enoyl-sn-glycerol 3-phosphate in the cytosol. diacylglycerol kinase (n-C14:1) (EC 2.7.1.107), encoded by ACAV_RS10695.
- CTP + 1,2-ditetradec-7-enoyl-sn-glycerol 3-phosphate <-> PPi + H+ + CDP-1,2-ditetradec-7-enoylglycerol in the cytosol. CDP-diacylglycerol synthetase (n-C14:1) (EC 2.7.7.41), encoded by ACAV_RS03725 and ACAV_RS08725.
- L-Serine + CDP-1,2-ditetradec-7-enoylglycerol -> CMP + 2 H+ + phosphatidylserine ditetradec-7-enoyl in the cytosol. Phosphatidylserine syntase (n-C14:1) (EC 2.7.8.8), encoded by pssA and pssA.
- 2 H+ + phosphatidylserine ditetradec-7-enoyl <-> CO2 + phosphatidylethanolamine ditetradec-7-enoyl in the cytosol. Phosphatidylserine decarboxylase (n-C14:1) (EC 4.1.1.65), encoded by asd.
- 2 H+ + Octadecanoyl-ACP + 1-octadecanoyl-sn-glycerol 3-phosphate -> ACP + 1,2-dioctadecanoyl-sn-glycerol 3-phosphate in the cytosol. 1-octadecanoyl-sn-glycerol 3-phosphate O-acyltransferase (n-C18:0) (EC 2.3.1.51), encoded by ACAV_RS03730 and ACAV_RS04195.
- CTP + 1,2-dioctadecanoyl-sn-glycerol 3-phosphate <-> PPi + H+ + CDP-1,2-dioctadecanoylglycerol in the cytosol. CDP-diacylglycerol synthetase (n-C18:0) (EC 2.7.7.41), encoded by ACAV_RS03725 and ACAV_RS08725.
- L-Serine + CDP-1,2-dioctadecanoylglycerol -> CMP + 2 H+ + phosphatidylserine dioctadecanoyl in the cytosol. Phosphatidylserine syntase (n-C18:0) (EC 2.7.8.8), encoded by pssA and pssA.
- 2 H+ + phosphatidylserine dioctadecanoyl <-> CO2 + phosphatidylethanolamine dioctadecanoyl in the cytosol. Phosphatidylserine decarboxylase (n-C18:0) (EC 4.1.1.65), encoded by asd.
- ATP + 1,2-Diacyl-sn-glycerol dioctadecanoyl <-> ADP + 1,2-dioctadecanoyl-sn-glycerol 3-phosphate in the cytosol. diacylglycerol kinase (n-C18:0) (EC 2.7.1.107), encoded by ACAV_RS10695.
- H2O + Glycerophosphocholine -> H+ + Glycerol-3-phosphate + Choline in the cytosol. sn-Glycero-3-phosphocholine glycerophosphohydrolase (EC 3.1.4.2, 3.1.4.46), encoded by ugpQ and ACAV_RS06450.
- H2O + 2-Acyl-sn-glycero-3-phosphoglycerol tetradec-7-enoyl -> H+ + Glycerophosphoglycerol + tetradecenoate in the cytosol. Lysophospholipase L2 (2-acylglycerophosphoglycerol, n-C14:1) (EC 3.1.1.5), encoded by ACAV_RS19530.
- H2O + 2-Acyl-sn-glycero-3-phosphoethanolamine tetradec-7-enoyl -> H+ + Glycerophosphoethanolamine + tetradecenoate in the cytosol. Lysophospholipase L2 (2-acylglycerophosphoethanolamine, n-C14:1) (EC 3.1.1.5), encoded by ACAV_RS19530.
- H2O + H+ + L-2-Lysophosphatidylethanolamine -> Glycerophosphoethanolamine + ocdca in the cytosol. Lysophospholipase L1 (2-acylglycerophosphoethanolamine, n-C18:0) (periplasm) (EC 3.1.1.5), encoded by ACAV_RS19530.
- H2O + 2-tetradec-7-enoyl-sn-glycerol 3-phosphate -> 2 H+ + Glycerol-3-phosphate + tetradecenoate in the cytosol. Lysophospholipase L2 (2-acylglycerophosphotidate, n-C14:1) (EC 3.1.1.5), encoded by ACAV_RS19530.

Subsystem: Glycerophospholipid metabolism